A KEGG organism pathway
Organism: Pseudomonas paraeruginosa (Prokaryotes > Bacteria > other Gammaproteobacteria > Pseudomonas)
Genes are placed on KEGG's reference pathway by orthology. The organism may not use every step.
Only part of this genome's gene assignments is listed here. (part 6 of 7)

## Further reactions
dGTP <=> Deoxyguanosine. dGTP + H2O <=> Deoxyguanosine + Triphosphate (R01856, EC 3.1.5.1). Catalysed by dGTPase: B7D75_19410.
Deoxyguanosine <=> dGMP. dGMP + H2O <=> Deoxyguanosine + Orthophosphate (R01968, EC 3.1.3.5). Catalysed by 5'/3'-nucleotidase: B7D75_07025.
Dihydrofolate <=> Folate. Dihydrofolate + NAD+ <=> Folate + NADH + H+ (R02235, EC 1.5.1.3). Catalysed by dihydrofolate reductase: B7D75_01720.
Folate <=> Tetrahydrofolate. Tetrahydrofolate + 2 NAD+ <=> Folate + 2 NADH + 2 H+ (R00937, EC 1.5.1.3). Catalysed by dihydrofolate reductase: B7D75_01720.
Folate <=> Tetrahydrofolate. Tetrahydrofolate + 2 NADP+ <=> Folate + 2 NADPH + 2 H+ (R00940, EC 1.5.1.3). Catalysed by dihydrofolate reductase: B7D75_01720.
Dihydrofolate <=> Folate. Dihydrofolate + NADP+ <=> Folate + NADPH + H+ (R02236, EC 1.5.1.3). Catalysed by dihydrofolate reductase: B7D75_01720.
Thiosulfate <=> Sulfite. Thiosulfate + Cyanide ion <=> Sulfite + Thiocyanate (R01931, EC 2.8.1.1). Catalysed by thiosulfate/3-mercaptopyruvate sulfurtransferase: B7D75_25775; thiosulfate sulfurtransferase: B7D75_02970.
AMP <=> Adenine. AMP + H2O <=> Adenine + D-Ribose 5-phosphate (R00182, EC 3.2.2.4). Catalysed by AMP nucleosidase: amn (B7D75_04890).
ATP <=> AMP. ATP + H2O <=> AMP + Diphosphate (R00087, EC 3.6.1.9). Catalysed by nucleoside triphosphate diphosphatase: B7D75_20515.
dATP <=> dADP. dATP + Pyruvate <=> dADP + Phosphoenolpyruvate (R01138, EC 2.7.1.40). Catalysed by pyruvate kinase: pyk.
dAMP <=> Deoxyadenosine. dAMP + H2O <=> Deoxyadenosine + Orthophosphate (R02088, EC 3.1.3.5). Catalysed by 5'/3'-nucleotidase: B7D75_07025.
Cob(I)yrinate a,c diamide <=> Adenosyl cobyrinate a,c diamide. Cob(I)yrinate a,c diamide + ATP <=> Adenosyl cobyrinate a,c diamide + Triphosphate (R05220, EC 2.5.1.17). Catalysed by cob(I)alamin adenosyltransferase: cobO.
Hypoxanthine <=> Adenine. Adenine + H2O <=> Hypoxanthine + Ammonia (R01244, EC 3.5.4.2). Catalysed by adenine deaminase: B7D75_00795.
3-Methyl-2-oxobutanoic acid <=> L-Valine. L-Valine + Pyruvate <=> 3-Methyl-2-oxobutanoic acid + L-Alanine (R01215, EC 2.6.1.66). Catalysed by alanine-synthesizing transaminase: B7D75_10995.
3-Methyl-2-oxobutanoic acid <=> [Dihydrolipoyllysine-residue (2-methylpropanoyl)transferase] S-(2-methylpropanoyl)dihydrolipoyllysine. 3-Methyl-2-oxobutanoic acid + Enzyme N6-(lipoyl)lysine <=> [Dihydrolipoyllysine-residue (2-methylpropanoyl)transferase] S-(2-methylpropanoyl)dihydrolipoyllysine + CO2 (R01701, EC 1.2.4.4). Catalysed by 2-oxoisovalerate dehydrogenase E1 component subunit alpha: pdhA, B7D75_13730; 2-oxoisovalerate dehydrogenase E1 component subunit beta: B7D75_07910, B7D75_13725.
2-Oxobutanoate <=> 2-(alpha-Hydroxypropyl)thiamine diphosphate. 2-Oxobutanoate + Thiamin diphosphate <=> 2-(alpha-Hydroxypropyl)thiamine diphosphate + CO2 (R10996, EC 1.2.4.4). Catalysed by 2-oxoisovalerate dehydrogenase E1 component subunit alpha: pdhA, B7D75_13730; 2-oxoisovalerate dehydrogenase E1 component subunit beta: B7D75_07910, B7D75_13725.
2-(alpha-Hydroxypropyl)thiamine diphosphate <=> Enzyme N6-(S-propyldihydrolipoyl)lysine. 2-(alpha-Hydroxypropyl)thiamine diphosphate + Enzyme N6-(lipoyl)lysine <=> Enzyme N6-(S-propyldihydrolipoyl)lysine + Thiamin diphosphate (R10997, EC 1.2.4.4). Catalysed by 2-oxoisovalerate dehydrogenase E1 component subunit alpha: pdhA, B7D75_13730; 2-oxoisovalerate dehydrogenase E1 component subunit beta: B7D75_07910, B7D75_13725.
(S)-3-Methyl-2-oxopentanoic acid <=> [Dihydrolipoyllysine-residue (2-methylpropanoyl)transferase] S-(2-methylbutanoyl)dihydrolipoyllysine. (S)-3-Methyl-2-oxopentanoic acid + Enzyme N6-(lipoyl)lysine <=> [Dihydrolipoyllysine-residue (2-methylpropanoyl)transferase] S-(2-methylbutanoyl)dihydrolipoyllysine + CO2 (R04225, EC 1.2.4.4). Catalysed by 2-oxoisovalerate dehydrogenase E1 component subunit alpha: pdhA, B7D75_13730; 2-oxoisovalerate dehydrogenase E1 component subunit beta: B7D75_07910, B7D75_13725.
(S)-2-Methylbutanoyl-CoA <=> [Dihydrolipoyllysine-residue (2-methylpropanoyl)transferase] S-(2-methylbutanoyl)dihydrolipoyllysine. (S)-2-Methylbutanoyl-CoA + Enzyme N6-(dihydrolipoyl)lysine <=> CoA + [Dihydrolipoyllysine-residue (2-methylpropanoyl)transferase] S-(2-methylbutanoyl)dihydrolipoyllysine (R03174, EC 2.3.1.168). Catalysed by 2-oxoisovalerate dehydrogenase E2 component (dihydrolipoyl transacylase): B7D75_07915, B7D75_13720.
D-Fructose <=> D-Fructose 6-phosphate. ATP + D-Fructose <=> ADP + D-Fructose 6-phosphate (R00760, EC 2.7.1.4). Catalysed by fructokinase: B7D75_13375.
D-Fructose 1-phosphate <=> Glycerone phosphate. D-Fructose 1-phosphate <=> Glycerone phosphate + D-Glyceraldehyde (R02568, EC 4.1.2.13). Catalysed by fructose-bisphosphate aldolase, class II: fba.
D-Fructose 1-phosphate <=> D-Fructose 1,6-bisphosphate. ATP + D-Fructose 1-phosphate <=> ADP + D-Fructose 1,6-bisphosphate (R13203, EC 2.7.1.56). Catalysed by 1-phosphofructokinase: pfkB (B7D75_07365).
beta-D-Glucose <=> beta-D-Glucose 6-phosphate. ATP + beta-D-Glucose <=> ADP + beta-D-Glucose 6-phosphate (R01600, EC 2.7.1.2). Catalysed by glucokinase: B7D75_09030.
CTP <=> CMP. CTP + H2O <=> CMP + Diphosphate (R00515, EC 3.6.1.9). Catalysed by nucleoside triphosphate diphosphatase: B7D75_20515.
CMP <=> Cytidine. CMP + H2O <=> Cytidine + Orthophosphate (R00511, EC 3.1.3.5). Catalysed by 5'/3'-nucleotidase: B7D75_07025.
Uracil <=> Cytosine. Cytosine + H2O <=> Uracil + Ammonia (R00974, EC 3.5.4.1). Catalysed by cytosine/creatinine deaminase: B7D75_02195.
dCTP <=> dUTP. dCTP + H2O <=> dUTP + Ammonia (R02325, EC 3.5.4.13). Catalysed by dCTP deaminase: B7D75_07630.
D-Serine <=> Pyruvate. D-Serine <=> Pyruvate + Ammonia (R00221, EC 4.3.1.18). Catalysed by D-serine dehydratase: dsdA (B7D75_08235).
L-Serine <=> 5,10-Methylenetetrahydromethanopterin. L-Serine + 5,6,7,8-Tetrahydromethanopterin <=> 5,10-Methylenetetrahydromethanopterin + Glycine + H2O (R09099, EC 2.1.2.1). Catalysed by glycine hydroxymethyltransferase: glyA.
Chitobiose <=> N-Acetyl-D-glucosamine. Chitobiose + H2O <=> 2 N-Acetyl-D-glucosamine (R00022, EC 3.2.1.52). Catalysed by beta-N-acetylhexosaminidase: B7D75_10145.
Heme <=> Heme O. Heme + H2O + trans,trans-Farnesyl diphosphate <=> Heme O + Diphosphate (R07411, EC 2.5.1.141). Catalysed by heme o synthase: B7D75_18565.
UMP <=> UTP. UTP + H2O <=> UMP + Diphosphate (R00662, EC 3.6.1.9). Catalysed by nucleoside triphosphate diphosphatase: B7D75_20515.
UMP <=> Uridine. UMP + H2O <=> Uridine + Orthophosphate (R00963, EC 3.1.3.5). Catalysed by 5'/3'-nucleotidase: B7D75_07025.
UMP <=> Uracil. UMP + Diphosphate <=> Uracil + 5-Phospho-alpha-D-ribose 1-diphosphate (R00966, EC 2.4.2.9). Catalysed by uracil phosphoribosyltransferase: upp (B7D75_23960).
Riboflavin <=> FMN. FMN + H2O <=> Riboflavin + Orthophosphate (R00548, EC 3.1.3.102). Catalysed by FMN hydrolase / 5-amino-6-(5-phospho-D-ribitylamino)uracil phosphatase: B7D75_27360.
1-Phosphatidyl-D-myo-inositol <=> Inositol 1-phosphate. 1-Phosphatidyl-D-myo-inositol + H2O <=> Inositol 1-phosphate + 1,2-Diacyl-sn-glycerol (R03332, EC 3.1.4.3). Catalysed by phospholipase C: B7D75_08380.
Inositol 1-phosphate <=> myo-Inositol. Inositol 1-phosphate + H2O <=> myo-Inositol + Orthophosphate (R01185, EC 3.1.3.25). Catalysed by myo-inositol-1(or 4)-monophosphatase: B7D75_05975.
Menaquinone <=> Menaquinol. Menaquinone + H+ + NADH <=> Menaquinol + NAD+ (R02964, EC 1.6.5.2). Catalysed by NAD(P)H dehydrogenase (quinone): B7D75_19025, B7D75_19035, B7D75_21030; NAD(P)H dehydrogenase (quinone): B7D75_11255, B7D75_20435.
4-Hydroxybenzoate <=> 3,4-Dihydroxybenzoate. 4-Hydroxybenzoate + Oxygen + NADPH + H+ <=> 3,4-Dihydroxybenzoate + NADP+ + H2O (R01298, EC 1.14.13.2). Catalysed by p-hydroxybenzoate 3-monooxygenase: pobA (B7D75_01250).
2-Polyprenyl-6-methoxyphenol <=> 2-Polyprenyl-6-methoxy-1,4-benzoquinone. 2-Polyprenyl-6-methoxyphenol + Oxygen <=> 2-Polyprenyl-6-methoxy-1,4-benzoquinone + H2O (R08773, EC 1.14.13.-). Catalysed by 2-octaprenyl-6-methoxyphenol hydroxylase: B7D75_27075.
2-Polyprenyl-6-methoxy-1,4-benzoquinone <=> 2-Polyprenyl-3-methyl-6-methoxy-1,4-benzoquinone. 2-Polyprenyl-6-methoxy-1,4-benzoquinone + S-Adenosyl-L-methionine <=> 2-Polyprenyl-3-methyl-6-methoxy-1,4-benzoquinone + S-Adenosyl-L-homocysteine (R08774). Catalysed by demethylmenaquinone methyltransferase / 2-methoxy-6-polyprenyl-1,4-benzoquinol methylase: B7D75_26280.
2-Polyprenyl-3-methyl-6-methoxy-1,4-benzoquinone <=> 2-Polyprenyl-3-methyl-5-hydroxy-6-methoxy-1,4-benzoquinone. 2-Polyprenyl-3-methyl-6-methoxy-1,4-benzoquinone + Reduced acceptor + Oxygen <=> 2-Polyprenyl-3-methyl-5-hydroxy-6-methoxy-1,4-benzoquinone + Acceptor + H2O (R08775, EC 1.14.13.-). Catalysed by 3-demethoxyubiquinol 3-hydroxylase: B7D75_03220.
Links Ubiquinol and Ubiquinone. 2 Ubiquinol + Oxygen + 4 H+ <=> 2 Ubiquinone + 2 H2O + 4 H+ (R11325, EC 7.1.1.7). Catalysed by cytochrome bd ubiquinol oxidase subunit I: B7D75_14160; cytochrome bd ubiquinol oxidase subunit II: cydB (B7D75_05105), cydB (B7D75_14155).
Links Ubiquinol and Ubiquinone. 2 Ubiquinol + Oxygen + 8 H+ <=> 2 Ubiquinone + 2 H2O + 8 H+ (R11335, EC 7.1.1.3). Catalysed by cytochrome o ubiquinol oxidase subunit II: cyoA (B7D75_18585); cytochrome o ubiquinol oxidase subunit I: cyoB (B7D75_18580).
UDP-N-acetylmuramoyl-L-alanyl-gamma-D-glutamyl-meso-2,6-diaminopimelate <=> UDP-N-acetylmuramoyl-L-alanyl-D-glutamyl-6-carboxy-L-lysyl-D-alanyl-D-alanine. ATP + UDP-N-acetylmuramoyl-L-alanyl-gamma-D-glutamyl-meso-2,6-diaminopimelate + D-Alanyl-D-alanine <=> ADP + Orthophosphate + UDP-N-acetylmuramoyl-L-alanyl-D-glutamyl-6-carboxy-L-lysyl-D-alanyl-D-alanine (R04617, EC 6.3.2.10). Catalysed by UDP-N-acetylmuramoyl-tripeptide--D-alanyl-D-alanine ligase: B7D75_22735.
Undecaprenyl-diphospho-N-acetylmuramoyl-L-alanyl-D-glutamyl-meso-2,6-diaminopimeloyl-D-alanyl-D-alanine <=> Undecaprenyl-diphospho-N-acetylmuramoyl-(N-acetylglucosamine)-L-alanyl-D-glutamyl-meso-2,6-diaminopimeloyl-D-alanyl-D-alanine. Undecaprenyl-diphospho-N-acetylmuramoyl-L-alanyl-D-glutamyl-meso-2,6-diaminopimeloyl-D-alanyl-D-alanine + UDP-N-acetyl-alpha-D-glucosamine <=> Undecaprenyl-diphospho-N-acetylmuramoyl-(N-acetylglucosamine)-L-alanyl-D-glutamyl-meso-2,6-diaminopimeloyl-D-alanyl-D-alanine + UDP (R05032, EC 2.4.1.227). Catalysed by UDP-N-acetylglucosamine--N-acetylmuramyl-(pentapeptide) pyrophosphoryl-undecaprenol N-acetylglucosamine transferase: murG (B7D75_22715).
UDP-glucose <=> D-Glucose 1-phosphate. UDP-glucose + H2O <=> UMP + D-Glucose 1-phosphate (R00287, EC 3.6.1.9). Catalysed by nucleoside triphosphate diphosphatase: B7D75_20515.
Sucrose <=> D-Glucose + D-Fructose. Sucrose + H2O <=> D-Fructose + D-Glucose (R00801, EC 3.2.1.20). Catalysed by alpha-glucosidase: B7D75_14085.
alpha,alpha-Trehalose <=> D-Glucose. alpha,alpha-Trehalose + H2O <=> 2 D-Glucose (R00010, EC 3.2.1.28). Catalysed by alpha,alpha-trehalase: treA (B7D75_13155).
Cellobiose <=> D-Glucose. Cellobiose + H2O <=> 2 D-Glucose (R00306, EC 3.2.1.21). Catalysed by beta-glucosidase: B7D75_12135.
Cellodextrin <=> Cellobiose. Cellodextrin + (n-2) H2O <=> (n-2) D-Glucose + Cellobiose (R02887, EC 3.2.1.21). Catalysed by beta-glucosidase: B7D75_12135.
beta-D-Glucoside <=> D-Glucose. beta-D-Glucoside + H2O <=> D-Glucose + ROH (R03527, EC 3.2.1.21). Catalysed by beta-glucosidase: B7D75_12135.
D-Glucuronolactone <=> D-Glucarate. D-Glucuronolactone + NAD+ + 2 H2O <=> D-Glucarate + NADH + H+ (R02957, EC 1.2.1.3). Catalysed by aldehyde dehydrogenase (NAD+): B7D75_17815, B7D75_25485.
L-Lyxonate <=> 2-Dehydro-3-deoxy-L-arabinonate. L-Lyxonate <=> 2-Dehydro-3-deoxy-L-arabinonate + H2O (R12761, EC 4.2.1.176). Catalysed by L-lyxonate dehydratase: B7D75_13940.
L-Arabinono-1,4-lactone <=> L-Arabinonate. L-Arabinono-1,4-lactone + H2O <=> L-Arabinonate (R02526, EC 3.1.1.15). Catalysed by L-arabinonolactonase: B7D75_12080.
Toluate <=> cis-1,2-Dihydroxy-4-methylcyclohexa-3,5-diene-1-carboxylate. Toluate + Oxygen + NADPH + H+ <=> cis-1,2-Dihydroxy-4-methylcyclohexa-3,5-diene-1-carboxylate + NADP+ (R05291, EC 1.14.12.-). Catalysed by benzoate/toluate 1,2-dioxygenase subunit alpha: benA; benzoate/toluate 1,2-dioxygenase subunit beta: benB; benzoate/toluate 1,2-dioxygenase reductase component: B7D75_12595.
cis-1,2-Dihydroxy-4-methylcyclohexa-3,5-diene-1-carboxylate <=> 4-Methylcatechol. cis-1,2-Dihydroxy-4-methylcyclohexa-3,5-diene-1-carboxylate + NADP+ <=> 4-Methylcatechol + CO2 + NADPH + H+ (R05293, EC 1.3.1.67). Catalysed by dihydroxycyclohexadiene carboxylate dehydrogenase: B7D75_12600.
Indole-3-acetaldehyde <=> Indole-3-acetate. Indole-3-acetaldehyde + NAD+ + H2O <=> Indole-3-acetate + NADH + H+ (R02678, EC 1.2.1.3). Catalysed by aldehyde dehydrogenase (NAD+): B7D75_17815, B7D75_25485.
(Indol-3-yl)acetamide <=> Indole-3-acetate. (Indol-3-yl)acetamide + H2O <=> Indole-3-acetate + Ammonia (R03096, EC 3.5.1.4). Catalysed by amidase: B7D75_01025, B7D75_03900, amiE, B7D75_21770, B7D75_22365.
3-Indoleacetonitrile <=> Indole-3-acetate. 3-Indoleacetonitrile + 2 H2O <=> Indole-3-acetate + Ammonia (R03093, EC 3.5.5.1). Catalysed by nitrilase: B7D75_13895.
4-Hydroxybenzoyl-CoA <=> 4-Hydroxybenzoate. 4-Hydroxybenzoyl-CoA + H2O <=> 4-Hydroxybenzoate + CoA (R01301, EC 3.1.2.23). Catalysed by 4-hydroxybenzoyl-CoA thioesterase: ybgC (B7D75_20335).
3-Oxoadipate <=> 2-Maleylacetate. 3-Oxoadipate + NAD+ <=> 2-Maleylacetate + NADH + H+ (R02988, EC 1.3.1.32). Catalysed by maleylacetate reductase: B7D75_17810.
3-Oxoadipate <=> 2-Maleylacetate. 3-Oxoadipate + NADP+ <=> 2-Maleylacetate + NADPH + H+ (R02989, EC 1.3.1.32). Catalysed by maleylacetate reductase: B7D75_17810.
3,4-Dihydroxyphenylacetaldehyde <=> 3,4-Dihydroxyphenylacetate. 3,4-Dihydroxyphenylacetaldehyde + NAD+ + H2O <=> 3,4-Dihydroxyphenylacetate + NADH + H+ (R03300, EC 1.2.1.39). Catalysed by phenylacetaldehyde dehydrogenase: B7D75_04340.
L-Formylkynurenine <=> Formylanthranilate. L-Formylkynurenine + H2O <=> Formylanthranilate + L-Alanine (R03936, EC 3.7.1.3). Catalysed by kynureninase: kynU.
Formylanthranilate <=> Anthranilate. Formylanthranilate + H2O <=> Formate + Anthranilate (R00988, EC 3.5.1.9). Catalysed by arylformamidase: kynB.
Anthranilate <=> L-Kynurenine. L-Kynurenine + H2O <=> Anthranilate + L-Alanine (R00987, EC 3.7.1.3). Catalysed by kynureninase: kynU.
3-Hydroxyanthranilate <=> Cinnavalininate. 2 3-Hydroxyanthranilate + 4 Oxygen <=> Cinnavalininate + 2 Superoxide + 2 Hydrogen peroxide + 2 H+ (R02670, EC 1.11.1.6). Catalysed by catalase: B7D75_23775.
Nicotinate D-ribonucleotide <=> Nicotinate. Nicotinate D-ribonucleotide + Diphosphate + ADP + Orthophosphate <=> Nicotinate + 5-Phospho-alpha-D-ribose 1-diphosphate + ATP + H2O + H+ (R01724, EC 6.3.4.21). Catalysed by nicotinate phosphoribosyltransferase: pncB (B7D75_22525), pncB (B7D75_25580).
Nicotinate <=> Nicotinamide. Nicotinamide + H2O <=> Nicotinate + Ammonia (R01268, EC 3.5.1.19). Catalysed by nicotinamidase/pyrazinamidase: B7D75_25575.
Nicotinate D-ribonucleotide <=> Deamino-NAD+. Deamino-NAD+ + H2O <=> AMP + Nicotinate D-ribonucleotide (R03004, EC 3.6.1.22, 3.6.1.9). Catalysed by NAD+ diphosphatase: B7D75_15885; nucleoside triphosphate diphosphatase: B7D75_20515.
Nicotinate D-ribonucleotide <=> Nicotinate D-ribonucleoside. Nicotinate D-ribonucleotide + H2O <=> Nicotinate D-ribonucleoside + Orthophosphate (R03346, EC 3.1.3.5). Catalysed by 5'/3'-nucleotidase: B7D75_07025.
NAD+ <=> NADP+. ATP + NAD+ <=> ADP + NADP+ (R00104, EC 2.7.1.23). Catalysed by NAD+ kinase: B7D75_09625.
NAD+ <=> NADP+. NADPH + NAD+ <=> NADP+ + NADH (R00112, EC 1.6.1.1). Catalysed by NAD(P) transhydrogenase: B7D75_10215.
NAD+ <=> Nicotinamide. NAD+ + Histone N6-acetyl-L-lysine + H2O <=> Nicotinamide + Histone-L-lysine + O-Acetyl-ADP-ribose + H+ (R10633, EC 2.3.1.286). Catalysed by NAD-dependent protein deacetylase/lipoamidase: B7D75_19115, B7D75_19405.
NAD+ <=> Nicotinamide. NAD+ + Protein N6-acetyl-L-lysine + H2O <=> Nicotinamide + Protein lysine + O-Acetyl-ADP-ribose + H+ (R10634, EC 2.3.1.286). Catalysed by NAD-dependent protein deacetylase/lipoamidase: B7D75_19115, B7D75_19405.
NAD+ <=> NADP+. NADPH + NAD+ + H+ <=> NADP+ + NADH + H+ (R13176, EC 7.1.1.1). Catalysed by proton-translocating NAD(P)+ transhydrogenase subunit alpha: B7D75_00990; proton-translocating NAD(P)+ transhydrogenase subunit beta: B7D75_01000.
dGDP <=> dGTP. dGTP + Pyruvate <=> dGDP + Phosphoenolpyruvate (R01858, EC 2.7.1.40). Catalysed by pyruvate kinase: pyk.
Links Enzyme N6-(lipoyl)lysine + 4-Methyl-2-oxopentanoate and [Dihydrolipoyllysine-residue (2-methylpropanoyl)transferase] S-(3-methylbutanoyl)dihydrolipoyllysine. 4-Methyl-2-oxopentanoate + Enzyme N6-(lipoyl)lysine <=> [Dihydrolipoyllysine-residue (2-methylpropanoyl)transferase] S-(3-methylbutanoyl)dihydrolipoyllysine + CO2 (R01702, EC 1.2.4.4). Catalysed by 2-oxoisovalerate dehydrogenase E1 component subunit alpha: pdhA, B7D75_13730; 2-oxoisovalerate dehydrogenase E1 component subunit beta: B7D75_07910, B7D75_13725.
(beta-D-Mannuronate)n <=> (Alginate)n (R08693, EC 5.1.3.37). Catalysed by mannuronan 5-epimerase: B7D75_07410.
L-Alanine <=> D-Alanine (R00401, EC 5.1.1.1). Catalysed by alanine racemase: alr (B7D75_25635), alr (B7D75_27480).
(1R,6S)-1,6-Dihydroxycyclohexa-2,4-diene-1-carboxylate <=> Benzoate. Benzoate + NADPH + H+ + Oxygen <=> (1R,6S)-1,6-Dihydroxycyclohexa-2,4-diene-1-carboxylate + NADP+ (R05622, EC 1.14.12.10). Catalysed by benzoate/toluate 1,2-dioxygenase subunit alpha: benA; benzoate/toluate 1,2-dioxygenase subunit beta: benB; benzoate/toluate 1,2-dioxygenase reductase component: B7D75_12595.
Formate <=> CO2. Formate + NAD+ <=> H+ + CO2 + NADH (R00519, EC 1.17.1.9). Catalysed by formate dehydrogenase major subunit: fdnG (B7D75_25045); formate dehydrogenase iron-sulfur subunit: fdxH (B7D75_25040).
L-Citrulline <=> L-Arginine. L-Arginine + H2O <=> L-Citrulline + Ammonia (R00552, EC 3.5.3.6). Catalysed by arginine deiminase: arcA (B7D75_26810).
4-Guanidinobutanamide <=> 4-Guanidinobutanoate. 4-Guanidinobutanamide + H2O <=> 4-Guanidinobutanoate + Ammonia (R03180, EC 3.5.1.4). Catalysed by amidase: B7D75_01025, B7D75_03900, amiE, B7D75_21770, B7D75_22365.
4-Guanidinobutanoate <=> 4-Aminobutanoate. 4-Guanidinobutanoate + H2O <=> 4-Aminobutanoate + Urea (R01990, EC 3.5.3.7). Catalysed by guanidinobutyrase: speB (B7D75_17860).
Indole <=> L-Tryptophan. L-Serine + Indole <=> L-Tryptophan + H2O (R00674, EC 4.2.1.20). Catalysed by tryptophan synthase alpha chain: B7D75_00185; tryptophan synthase beta chain: trpB.
Pyridoxal phosphate <=> Pyridoxamine phosphate. Pyridoxamine phosphate + H2O + Oxygen <=> Pyridoxal phosphate + Ammonia + Hydrogen peroxide (R00277, EC 1.4.3.5). Catalysed by pyridoxamine 5'-phosphate oxidase: pdxH.
Pyridoxamine phosphate <=> Pyridoxamine. ATP + Pyridoxamine <=> ADP + Pyridoxamine phosphate (R02493, EC 2.7.1.35). Catalysed by pyridoxine kinase: B7D75_28675.
D-Gluconic acid <=> 6-Phospho-D-gluconate. ATP + D-Gluconic acid <=> ADP + 6-Phospho-D-gluconate (R01737, EC 2.7.1.12). Catalysed by gluconokinase: B7D75_13455.
Tryptamine <=> Indole-3-acetaldehyde. Tryptamine + H2O + Oxygen <=> Indole-3-acetaldehyde + Ammonia + Hydrogen peroxide (R02173, EC 1.4.3.4). Catalysed by monoamine oxidase: B7D75_02115.
dTTP <=> dTMP. dTTP + H2O <=> dTMP + Diphosphate (R11323, EC 3.6.1.9). Catalysed by nucleoside triphosphate diphosphatase: B7D75_20515.
Thymidine <=> dTMP. dTMP + H2O <=> Thymidine + Orthophosphate (R01569, EC 3.1.3.5). Catalysed by 5'/3'-nucleotidase: B7D75_07025.
7,8-Diaminononanoate <=> 8-Amino-7-(carboxyamino)nonanoate. 7,8-Diaminononanoate + CO2 <=> 8-Amino-7-(carboxyamino)nonanoate (R12933, EC 6.3.3.3). Catalysed by dethiobiotin synthetase: bioD.
3-Hydroxypimeloyl-CoA <=> 3-Oxopimeloyl-CoA. 3-Hydroxypimeloyl-CoA + NAD+ <=> 3-Oxopimeloyl-CoA + NADH + H+ (R05305, EC 1.1.1.35). Catalysed by 3-hydroxyacyl-CoA dehydrogenase / enoyl-CoA hydratase / 3-hydroxybutyryl-CoA epimerase: B7D75_16360; 3-hydroxyacyl-CoA dehydrogenase / enoyl-CoA hydratase / 3-hydroxybutyryl-CoA epimerase / enoyl-CoA isomerase: fadB.
3-Oxopimeloyl-CoA <=> Glutaryl-CoA. 3-Oxopimeloyl-CoA + CoA <=> Glutaryl-CoA + Acetyl-CoA (R05586, EC 2.3.1.16). Catalysed by acetyl-CoA acyltransferase: B7D75_07765, fadA.
Urea <=> HCO3-. Urea + 2 H2O <=> HCO3- + 2 Ammonia (R13420, EC 3.5.1.5). Catalysed by urease subunit alpha: ureC (B7D75_25330).
Starch <=> Dextrin. Starch <=> Dextrin + Maltose (R02112, EC 3.2.1.1). Catalysed by maltose alpha-D-glucosyltransferase / alpha-amylase: treS (B7D75_14335).
Maltodextrin <=> Maltose. Maltodextrin + H2O <=> Maltose (R11262, EC 3.2.1.1). Catalysed by maltose alpha-D-glucosyltransferase / alpha-amylase: treS.
Maltose <=> D-Glucose. Maltose + H2O <=> 2 D-Glucose (R00028, EC 3.2.1.20). Catalysed by alpha-glucosidase: B7D75_14085.
Maltose <=> alpha,alpha-Trehalose (R01557, EC 5.4.99.16). Catalysed by maltose alpha-D-glucosyltransferase / alpha-amylase: treS.
Maltose <=> D-Glucose. Amylose + n D-Glucose <=> n Maltose (R05196, EC 2.4.1.25). Catalysed by 4-alpha-glucanotransferase: malQ.
Tetrahydrobiopterin <=> 4a-Hydroxytetrahydrobiopterin. L-Phenylalanine + Tetrahydrobiopterin + Oxygen <=> L-Tyrosine + 4a-Hydroxytetrahydrobiopterin (R07211, EC 1.14.16.1). Catalysed by phenylalanine-4-hydroxylase: B7D75_20930.
4a-Hydroxytetrahydrobiopterin <=> Dihydrobiopterin. 4a-Hydroxytetrahydrobiopterin <=> Dihydrobiopterin + H2O (R04734, EC 4.2.1.96). Catalysed by 4a-hydroxytetrahydrobiopterin dehydratase: B7D75_20935.
Tetrahydrobiopterin <=> 7,8-Dihydrobiopterin. Tetrahydrobiopterin + NADP+ <=> 7,8-Dihydrobiopterin + NADPH + H+ (R11765, EC 1.5.1.3). Catalysed by dihydrofolate reductase: B7D75_01720.
Naringenin <=> Naringenin 7-O-beta-D-glucoside. Naringenin 7-O-beta-D-glucoside + H2O <=> Naringenin + beta-D-Glucose (R13081, EC 3.2.1.21). Catalysed by beta-glucosidase: B7D75_12135.
Tyramine <=> 4-Hydroxyphenylacetaldehyde. Tyramine + H2O + Oxygen <=> 4-Hydroxyphenylacetaldehyde + Ammonia + Hydrogen peroxide (R02382, EC 1.4.3.4). Catalysed by monoamine oxidase: B7D75_02115.
(S)-4-Hydroxymandelonitrile <=> Dhurrin. Dhurrin + H2O <=> (S)-4-Hydroxymandelonitrile + beta-D-Glucose (R10035, EC 3.2.1.21). Catalysed by beta-glucosidase: B7D75_12135.
Reduced FMN <=> Dimethylbenzimidazole. Reduced FMN + Oxygen <=> Dimethylbenzimidazole + D-Erythrose 4-phosphate + H2O (R09083, EC 1.13.11.79). Catalysed by 5,6-dimethylbenzimidazole synthase: bluB (B7D75_18795).
2-Hydroxyhepta-2,4-dienedioate <=> 2,4-Dihydroxyhept-2-enedioate. 2-Hydroxyhepta-2,4-dienedioate + H2O <=> 2,4-Dihydroxyhept-2-enedioate (R06897, EC 4.2.1.-). Catalysed by 2-oxo-hept-3-ene-1,7-dioate hydratase: hpaH (B7D75_04055).
2-Oxohept-3-enedioate <=> 2,4-Dihydroxyhept-2-enedioate. 2-Oxohept-3-enedioate + H2O <=> 2,4-Dihydroxyhept-2-enedioate (R04132, EC 4.2.1.-). Catalysed by 2-oxo-hept-3-ene-1,7-dioate hydratase: hpaH.
Formaldehyde <=> Formate. Formaldehyde + NAD+ + H2O <=> Formate + NADH + H+ (R00604, EC 1.2.1.46). Catalysed by glutathione-independent formaldehyde dehydrogenase: fdhA (B7D75_28120).
S-(Hydroxymethyl)glutathione <=> S-Formylglutathione. S-(Hydroxymethyl)glutathione + NAD+ <=> S-Formylglutathione + NADH + H+ (R06983, EC 1.1.1.284). Catalysed by S-(hydroxymethyl)glutathione dehydrogenase / alcohol dehydrogenase: B7D75_07005.
S-Formylglutathione <=> Formate. S-Formylglutathione + H2O <=> Formate + Glutathione (R00527, EC 3.1.2.12). Catalysed by S-formylglutathione hydrolase: fghA (B7D75_07010).
5,6,7,8-Tetrahydromethanopterin + Formaldehyde <=> 5,10-Methylenetetrahydromethanopterin. 5,6,7,8-Tetrahydromethanopterin + Formaldehyde <=> 5,10-Methylenetetrahydromethanopterin + H2O (R08058, EC 4.2.1.147). Catalysed by 5,6,7,8-tetrahydromethanopterin hydro-lyase: fae (B7D75_22335).
Molybdoenzyme molybdenum cofactor <=> Guanylyl molybdenum cofactor. Molybdoenzyme molybdenum cofactor + GTP <=> Guanylyl molybdenum cofactor + Diphosphate (R11581, EC 2.7.7.77). Catalysed by molybdenum cofactor guanylyltransferase: B7D75_10015.
Molybdoenzyme molybdenum cofactor <=> Cytidylyl molybdenum cofactor. Molybdoenzyme molybdenum cofactor + CTP <=> Cytidylyl molybdenum cofactor + Diphosphate (R11582, EC 2.7.7.76). Catalysed by molybdenum cofactor cytidylyltransferase: B7D75_23800.
Dopamine <=> 3,4-Dihydroxyphenylacetaldehyde. Dopamine + H2O + Oxygen <=> 3,4-Dihydroxyphenylacetaldehyde + Ammonia + Hydrogen peroxide (R04300, EC 1.4.3.4). Catalysed by monoamine oxidase: B7D75_02115.
3-Methoxytyramine <=> 3-Methoxy-4-hydroxyphenylacetaldehyde. 3-Methoxytyramine + H2O + Oxygen <=> 3-Methoxy-4-hydroxyphenylacetaldehyde + Hydrogen peroxide + Ammonia (R04890, EC 1.4.3.4). Catalysed by monoamine oxidase: B7D75_02115.
5-Oxoproline <=> L-Glutamate. ATP + 5-Oxoproline + 2 H2O <=> ADP + Orthophosphate + L-Glutamate (R00251, EC 3.5.2.9). Catalysed by 5-oxoprolinase (ATP-hydrolysing) subunit A: B7D75_02475; 5-oxoprolinase (ATP-hydrolysing) subunit B: B7D75_23215.
Propanoate <=> Propanoyl-CoA. ATP + Propanoate + CoA <=> ADP + Orthophosphate + Propanoyl-CoA (R00920, EC 6.2.1.13). Catalysed by acetate---CoA ligase (ADP-forming): B7D75_19975.
Propanoate <=> Propanoyl-CoA. ATP + Propanoate + CoA <=> AMP + Diphosphate + Propanoyl-CoA (R00925, EC 6.2.1.1, 6.2.1.17). Catalysed by acetyl-CoA synthetase: B7D75_12390, acs; propionyl-CoA synthetase: prpE (B7D75_07325).
Propanoate <=> Propanoyl phosphate. ATP + Propanoate <=> ADP + Propanoyl phosphate (R01353, EC 2.7.2.1). Catalysed by acetate kinase: B7D75_21115.
myo-Inositol 4-phosphate <=> myo-Inositol. myo-Inositol 4-phosphate + H2O <=> myo-Inositol + Orthophosphate (R01186, EC 3.1.3.25). Catalysed by myo-inositol-1(or 4)-monophosphatase: B7D75_05975.
Agmatine <=> N-Carbamoylputrescine. Agmatine + H2O <=> N-Carbamoylputrescine + Ammonia (R01416, EC 3.5.3.12). Catalysed by agmatine deiminase: aguA (B7D75_01430).
N-Carbamoylputrescine <=> Putrescine. N-Carbamoylputrescine + H2O <=> Putrescine + CO2 + Ammonia (R01152, EC 3.5.1.53). Catalysed by N-carbamoylputrescine amidase: aguB (B7D75_01435).
4-Aminobutyraldehyde <=> 4-Aminobutanoate. 4-Aminobutyraldehyde + NADP+ + H2O <=> 4-Aminobutanoate + NADPH + H+ (R01986, EC 1.2.1.3). Catalysed by aldehyde dehydrogenase (NAD+): B7D75_17815, B7D75_25485.
4-Aminobutyraldehyde <=> 4-Aminobutanoate. 4-Aminobutyraldehyde + NAD+ + H2O <=> 4-Aminobutanoate + NADH + H+ (R02549, EC 1.2.1.3). Catalysed by aldehyde dehydrogenase (NAD+): B7D75_17815, B7D75_25485.
Putrescine <=> 4-Aminobutyraldehyde. Putrescine + Pyruvate <=> 4-Aminobutyraldehyde + L-Alanine (R08714, EC 2.6.1.113). Catalysed by putrescine---pyruvate transaminase: B7D75_01130.
5-Hydroxy-N-formylkynurenine <=> 5-Hydroxykynurenine. 5-Hydroxy-N-formylkynurenine + H2O <=> 5-Hydroxykynurenine + Formate (R04911, EC 3.5.1.9). Catalysed by arylformamidase: kynB.
L-Noradrenaline <=> 3,4-Dihydroxymandelaldehyde. L-Noradrenaline + H2O + Oxygen <=> 3,4-Dihydroxymandelaldehyde + Ammonia + Hydrogen peroxide (R02532, EC 1.4.3.4). Catalysed by monoamine oxidase: B7D75_02115.
3,4-Dihydroxymandelaldehyde <=> L-Adrenaline. L-Adrenaline + H2O + Oxygen <=> 3,4-Dihydroxymandelaldehyde + Methylamine + Hydrogen peroxide (R02919, EC 1.4.3.4). Catalysed by monoamine oxidase: B7D75_02115.
L-Metanephrine <=> 3-Methoxy-4-hydroxyphenylglycolaldehyde. L-Metanephrine + H2O + Oxygen <=> 3-Methoxy-4-hydroxyphenylglycolaldehyde + Hydrogen peroxide + Methylamine (R04894, EC 1.4.3.4). Catalysed by monoamine oxidase: B7D75_02115.
3,4-Dihydroxymandelaldehyde <=> 3,4-Dihydroxyphenylethyleneglycol. 3,4-Dihydroxyphenylethyleneglycol + NAD+ <=> 3,4-Dihydroxymandelaldehyde + NADH + H+ (R04880, EC 1.1.1.1). Catalysed by S-(hydroxymethyl)glutathione dehydrogenase / alcohol dehydrogenase: B7D75_07005; alcohol dehydrogenase, propanol-preferring: B7D75_28155.
L-Normetanephrine <=> 3-Methoxy-4-hydroxyphenylglycolaldehyde. L-Normetanephrine + H2O + Oxygen <=> 3-Methoxy-4-hydroxyphenylglycolaldehyde + Ammonia + Hydrogen peroxide (R04893, EC 1.4.3.4). Catalysed by monoamine oxidase: B7D75_02115.
Creatinine <=> N-Methylhydantoin. Creatinine + H2O <=> N-Methylhydantoin + Ammonia (R02922, EC 3.5.4.21). Catalysed by cytosine/creatinine deaminase: B7D75_02195.
3'-Phosphoadenylyl sulfate <=> Adenylyl sulfate. 3'-Phosphoadenylyl sulfate + H2O <=> Adenylyl sulfate + Orthophosphate (R00508, EC 3.1.3.7). Catalysed by 3'(2'), 5'-bisphosphate nucleotidase: cysQ (B7D75_26830).
sn-Glycerol 3-phosphate <=> Glycerol. ATP + Glycerol <=> ADP + sn-Glycerol 3-phosphate (R00847, EC 2.7.1.30). Catalysed by glycerol kinase: glpK (B7D75_07255), glpK (B7D75_07270).
sn-Glycerol 3-phosphate <=> 1-Acyl-sn-glycerol 3-phosphate. Acyl phosphate + sn-Glycerol 3-phosphate <=> 1-Acyl-sn-glycerol 3-phosphate + Orthophosphate (R12241, EC 2.3.1.275). Catalysed by acyl phosphate:glycerol-3-phosphate acyltransferase: B7D75_02930.
Acylglycerone phosphate <=> O-Alkylglycerone phosphate. Acylglycerone phosphate + Long-chain alcohol <=> O-Alkylglycerone phosphate + Long-chain acid anion (R04311, EC 2.5.1.26). Catalysed by alkyldihydroxyacetonephosphate synthase: B7D75_10035.
1,2-Diacyl-sn-glycerol <=> Phosphatidate. ATP + 1,2-Diacyl-sn-glycerol <=> ADP + Phosphatidate (R02240, EC 2.7.1.107). Catalysed by diacylglycerol kinase (ATP): B7D75_07140.

The pathway described above: Metabolic pathways - Pseudomonas paraeruginosa
KEGG pathway ppaa01100
